One subsystem of 2702.501 (emmamglass/bacterialvaginosis_interactions), a genome-scale metabolic model of Gardnerella vaginalis: 4 reactions and 3 genes.
The model file names no subsystems; reactions are grouped by the subsystem or pathway that their identifiers have in BiGG, VMH, KEGG or MetaCyc, so a group may be only a fragment of its pathway.
Gene identifiers with a prefix, such as gva:HMPREF0424_0288, appear to be sequence matches in KEGG and can belong to other species.

1. ATP:riboflavin 5'-phosphotransferase, EC 2.7.1.26
   Riboflavin + ATP <=> FMN + ADP  (cytosol)
   Genes: gva:HMPREF0424_0288 or sbr:SY1_23010

2. ATP:FMN adenylyltransferase, EC 2.7.7.2
   ATP + FMN => FAD + PPi  (cytosol)
   Genes: gva:HMPREF0424_0288 or sbr:SY1_23010

3. 5-amino-6-(5-phosphoribitylamino)uracil phosphatase, EC 3.1.3.-, 3.1.3.104
   5-Amino-6--5-phosphoribitylaminouracil + H2O => 4--1-D-Ribitylamino-5-aminouracil + Phosphate  (cytosol)
   Genes: lbw:C3V36_08805

4. FAD nucleotidohydrolase, EC 3.6.1.18, 3.6.1.9
   FAD + H2O => FMN + AMP + 2 H+  (cytosol)

Genes: gva:HMPREF0424_0288, sbr:SY1_23010, lbw:C3V36_08805

Subsystem: Riboflavin metabolism